One subsystem of 1261067.4 (emmamglass/bacterialvaginosis_interactions), a genome-scale metabolic model of Gardnerella vaginalis JCP8151A: 14 reactions and 20 genes.
The model file names no subsystems; reactions are grouped by the subsystem or pathway that their identifiers have in BiGG, VMH, KEGG or MetaCyc, so a group may be only a fragment of its pathway.
Gene identifiers with a prefix, such as gva:HMPREF0424_0298, appear to be sequence matches in KEGG and can belong to other species.

1. Phosphoglucomutase, EC 5.4.2.2, 5.4.2.7
   Ribose 1-phosphate <=> alpha-D-Ribose 5-phosphate  (cytosol)
   Genes: gva:HMPREF0424_0298 or stur:STURON_00823

2. Transketolase, EC 2.2.1.1
   D-Xylulose5-phosphate + alpha-D-Ribose 5-phosphate <=> Glyceraldehyde3-phosphate + Sedoheptulose7-phosphate  (cytosol)
   Genes: apv:Apar_0129 or gva:HMPREF0424_0902

3. Transaldolase, EC 2.2.1.2
   Sedoheptulose7-phosphate + Glyceraldehyde3-phosphate <=> D-Erythrose4-phosphate + D-fructose-6-phosphate  (cytosol)
   Genes: gvg:HMPREF0421_20790

4. D-Fructose 6-phosphate:D-glyceraldehyde-3-phosphate glycolaldehyde transferase, EC 2.2.1.1
   D-Xylulose5-phosphate + D-Erythrose4-phosphate <=> 6-O-phosphonato-beta-D-fructofuranose + Glyceraldehyde3-phosphate  (cytosol)
   Genes: apv:Apar_0129 or gva:HMPREF0424_0902

5. Ribokinase, EC 2.7.1.15
   ATP + D-Ribose <=> ribose-5-phosphate + ADP + H+  (cytosol)
   Genes: hbo:Hbor_09670 or gvh:HMPREF9231_0377 or acac:EYQ97_09265 or phau:PH4a_17015

6. 5-phosphoribose isomerase, EC 5.3.1.6
   ribose-5-phosphate <=> D-Ribulose5-phosphate  (cytosol)
   Genes: gvh:HMPREF9231_1170

7. Phosphogluconate Dehydrogenase (Decarboxylating), EC 1.1.1.351, 1.1.1.44
   NADP + 6-Phospho-D-gluconate <=> NADPH + CO2 + D-Ribulose5-phosphate  (cytosol)
   Genes: gvg:HMPREF0421_20299 or gvh:HMPREF9231_0192 or snu:SPNA45_01674

8. Erythrose-4-Phosphate Epimerase, EC 5.1.3.1
   D-Ribulose5-phosphate <=> D-Xylulose5-phosphate  (cytosol)
   Genes: gvh:HMPREF9231_0758

9. D-Xylulose 5-Phosphate D-Glyceraldehyde-3-Phosphate-Lyase (Adding Phosphate; Acetyl-Phosphate-Forming), EC 4.1.2.22, 4.1.2.9
   Phosphate + D-Xylulose5-phosphate => H2O + Glyceraldehyde3-phosphate + Acetylphosphate  (cytosol)
   Genes: gvg:HMPREF0421_20576

10. 5-phosphoribose pyrophosphorylase, EC 2.7.6.1
   ATP + ribose-5-phosphate <=> AMP + H+ + PRPP  (cytosol)
   Genes: gvh:HMPREF9231_0378 or gvh:HMPREF9231_0708

11. Deoxyribokinase, EC 2.7.1.15
   deoxyribose-5-phosphate + ADP + H+ <=> Thyminose + ATP  (cytosol)
   Genes: hbo:Hbor_09670 or gvh:HMPREF9231_0377 or acac:EYQ97_09265 or phau:PH4a_17015

12. 6-phosphoglucose dehydrogenase, EC 1.1.1.49
   NADP + beta-D-Glucose 6-phosphate <=> NADPH + H+ + 6-phospho-D-glucono-1-5-lactone  (cytosol)
   Genes: gvg:HMPREF0421_21326

13. 6-Phosphogluconolactonase, EC 3.1.1.31
   6-phospho-D-glucono-1-5-lactone + H2O <=> H+ + 6-Phospho-D-gluconate  (cytosol)
   Genes: gvg:HMPREF0421_21328

14. Gluconokinase, EC 2.7.1.12
   GLCN + ATP <=> ADP + H+ + 6-Phospho-D-gluconate  (cytosol)
   Genes: gvg:HMPREF0421_20297

Subsystem: Pentose phosphate pathway